Glycerophospholipid metabolism in Synechocystis sp. PCC 6803
Subsystem of SynechocystisPCC6803 (AuReMe/aureme_docker), a genome-scale metabolic model of Synechocystis sp. PCC 6803. It holds 3 reactions and 3 genes.
The model file names no subsystems; reactions are grouped by the subsystem or pathway that their identifiers have in BiGG, VMH, KEGG or MetaCyc, so a group may be only a fragment of its pathway.

reaction | equation | compartment | EC | gene rule | PMID
R172 | CTP_cyt + Phosphatidate PG cyt -> Diphosphate_cyt + CDP-diacylglycerol PG cyt | cytosol | - | slr1369 | -
R173 | sn-Glycerol 3-phosphate_cyt + CDP-diacylglycerol PG cyt -> CMP_cyt + Phosphatidylglycerophosphate PG cyt | cytosol | - | sll1522 | -
R263 | sn-Glycerol 3-phosphate_cyt + NAD+_cyt <-> H+_cyt + Glycerone phosphate_cyt + NADH_cyt | cytosol | - | slr1755 | -

Genes: slr1369, sll1522, slr1755